Miscellaneous in Homo sapiens
Subsystem of blankName (QuantitativeBiology/ai-hackathon-humangem), a genome-scale metabolic model of Homo sapiens. It holds 80 reactions and 95 genes.

1. carbonate hydro-lyase (carbon-dioxide-forming), EC 4.2.1.1
   CO2 + H2O <=> H+ + HCO3-  (extracellular)
   Genes: CA12 or CA2 or CA9 or CA14 or CA6 or CA4
   Evidence: PMID 10938543, 11493685, 12713833, 12747791, 14640555, 17259996, 17504134, 17826101, 7011879, 7672338

2. carbonate hydro-lyase (carbon-dioxide-forming), EC 4.2.1.1
   CO2 + H2O <=> H+ + HCO3-  (cytosol)
   Genes: CA2 or CA1 or CA3 or CA7 or CA13

3. methanol:hydrogen-peroxide oxidoreductase, EC 1.11.1.6, 1.11.1.7
   H2O2 + methanol => formaldehyde + 2 H2O  (cytosol)
   Genes: PRDX6 or EPX or CAT or PXDN or LPO
   Evidence: PMID 12054464

4. methanol:NAD+ oxidoreductase, EC 1.1.1.244
   methanol + NAD+ => formaldehyde + H+ + NADH  (cytosol)
   Genes: ADHFE1 or ADH6 or PTGR3 or ADH1A or ADH7 or ADH1B or ADH5 or ADH4 or ADH1C

5. MAR05127
   NH4+ <=> H+ + NH3  (cytosol)

6. MAR05128
   NH4+ <=> H+ + NH3  (extracellular)

7. Triphosphate phosphohydrolase, EC 3.6.1.25
   H2O + triphosphate => H+ + Pi + PPi  (cytosol)
   Evidence: PMID 11278456

8. diphosphate phosphohydrolase
   H2O + PPi => H+ + 2 Pi  (nucleus)
   Genes: LHPP or PPA2 or PRUNE1 or PPA1

9. Triphosphate phosphohydrolase
   H2O + triphosphate => H+ + Pi + PPi  (mitochondria)

10. MAR08752, EC 1.11.1.7, 1.11.1.8, 1.11.2.2
   H2O2 + methanol => formaldehyde + 2 H2O  (lysosome)
   Genes: MPO or TPO or PRDX6 or EPX or LPO

11. Ferredoxin:NADP+ oxidoreductase, EC 1.18.1.2
   H+ + NADP+ + 2 reduced ferredoxin <=> NADPH + 2 oxidized ferredoxin  (mitochondria)
   Genes: FDXR

12. Thioredoxin (Ubiquinone 10) Reductase (NADPH), EC 1.8.1.9
   H+ + NADPH + ubiquinone => NADP+ + ubiquinol  (cytosol)
   Genes: TXNRD1
   Evidence: PMID 12435734, 8577704, 8999974

13. Thioredoxin (Ubiquinone 10) Reductase (NADH), EC 1.8.1.9
   H+ + NADH + ubiquinone => NAD+ + ubiquinol  (cytosol)
   Genes: TXNRD1
   Evidence: PMID 12435734, 8577704, 8999974

14. Steroyl Coenzyme A, Hydrogen-Donor:Oxygen Oxidoreductase Polyunsaturated Fatty Acid Biosynthesis, EC 1.14.19.1
   2 ferrocytochrome B5 + 2 H+ + O2 + palmitoyl-CoA => 2 ferricytochrome B5 + 2 H2O + palmitoleoyl-CoA  (cytosol)
   Genes: SCD or SCD5
   Evidence: PMID 15907797, 17530838, 18286258

15. Steroyl Coenzyme A, Hydrogen-Donor:Oxygen Oxidoreductase Polyunsaturated Fatty Acid Biosynthesis, EC 1.14.19.1
   2 ferrocytochrome B5 + 2 H+ + O2 + stearoyl-CoA => 2 ferricytochrome B5 + 2 H2O + oleoyl-CoA  (cytosol)
   Genes: SCD or SCD5
   Evidence: PMID 15907797, 17530838, 18286258

16. 2-Amino-4-Hydroxy-6- (Erythro-1, 2, 3-Trihydroxypropyl) Dihydropteridine Triphosphate Phosphohydrolase (Alkaline Optimum), EC 3.1.3.1
   3 H2O + 6-[(1S,2R)-1,2-dihydroxy-3-triphosphooxypropyl]-7,8-dihydropterin <=> dihydroneopterin + 2 H+ + 3 Pi  (extracellular)
   Genes: ALPL
   Evidence: PMID 1730777

17. 3, 4-Dihydroxymandelaldehyde:NAD+ Oxidoreductase Tyrosine Metabolism, EC 1.2.1.5
   H2O + NAD+ + 3,4-dihydroxymandelaldehyde <=> 2 H+ + NADH + 3,4-dihydroxymandelate  (mitochondria)
   Genes: ALDH3B1 or ALDH3A1 or ALDH3B2 or ALDH1A3
   Evidence: PMID 10424772, 11958479, 3466164

18. 3, 4-Dihydroxymandelaldehyde:NADP+ Oxidoreductase Tyrosine Metabolism, EC 1.2.1.5
   H2O + NADP+ + 3,4-dihydroxymandelaldehyde => 2 H+ + NADPH + 3,4-dihydroxymandelate  (mitochondria)
   Genes: ALDH3B1 or ALDH3A1 or ALDH3B2 or ALDH1A3
   Evidence: PMID 11790142, 12604221

19. 3-Methoxy-4-Hydroxyphenylacetaldehyde:NAD+ Oxidoreductase Tyrosine Metabolism, EC 1.2.1.5
   H2O + NAD+ + 3-methoxy-4-hydroxyphenylacetaldehyde <=> 2 H+ + NADH + homovanillate  (mitochondria)
   Genes: ALDH3B1 or ALDH3A1 or ALDH3B2 or ALDH1A3
   Evidence: PMID 17379813, 18621017

20. 3-Methoxy-4-Hydroxyphenylacetaldehyde:NADP+ Oxidoreductase Tyrosine Metabolism, EC 1.2.1.5
   H2O + NADP+ + 3-methoxy-4-hydroxyphenylacetaldehyde => 2 H+ + NADPH + homovanillate  (mitochondria)
   Genes: ALDH3B1 or ALDH3A1 or ALDH3B2 or ALDH1A3
   Evidence: PMID 1898068

21. 3-Methoxy-4-Hydroxyphenylglycolaldehyde:NAD+ Oxidoreductase Tyrosine Metabolism, EC 1.2.1.5
   H2O + NAD+ + 3-methoxy-4-hydroxyphenylglycolaldehyde <=> 2 H+ + NADH + vanillylmandelate  (mitochondria)
   Genes: ALDH3B1 or ALDH3A1 or ALDH3B2 or ALDH1A3
   Evidence: PMID 17379813, 18621017

22. 3-Methoxy-4-Hydroxyphenylglycolaldehyde:NADP+ Oxidoreductase Tyrosine Metabolism, EC 1.2.1.5
   H2O + NADP+ + 3-methoxy-4-hydroxyphenylglycolaldehyde => 2 H+ + NADPH + vanillylmandelate  (mitochondria)
   Genes: ALDH3B1 or ALDH3A1 or ALDH3B2 or ALDH1A3
   Evidence: PMID 17379813, 18621017

23. Uroporphyrinogen I Carboxy-Lyase, EC 4.1.1.37
   4 H+ + uroporphyrinogen I <=> 4 CO2 + coproporphyrinogen I  (extracellular)
   Genes: UROD
   Evidence: PMID 17360334

24. Sterol O-Acyltransferase, EC 2.3.1.26
   cholesterol + (2E)-hexadecenoyl-CoA => cholesterol-ester-palmn + CoA  (endoplasmic reticulum)
   Genes: SOAT1 or SOAT2
   Evidence: PMID 2760547, 7822296, 9242919

25. Glycerol-3-Phosphate 1-O-Acyltransferase, EC 2.3.1.15
   sn-glycerol-3-phosphate + (2E)-hexadecenoyl-CoA => 1-acylglycerol-3P-palmn + CoA  (cytosol)
   Genes: GPAT3 or GPAT4
   Evidence: PMID 12573444, 17170135, 17389595

26. D-Galactosyl-N-Acetyl-D-Galactosaminyl- (N-Acetylneuraminyl)-D- Galactosyl-D-Glucosylceramide Galactohydrolase, EC 3.2.1.23
   H2O + GM1 => galactose + GM2  (extracellular)
   Genes: GLB1
   Evidence: PMID 12133002, 4475632, 5810070

27. 2-Deoxyuridine 5-Diphosphate:Oxidized-Thioredoxin 2-Oxidoreductase, EC 1.17.4.1
   dADP + H2O + oxidized thioredoxin => ADP + thioredoxin  (mitochondria)
   Genes: (RRM2B and TXN2 and RRM1 and RRM2) or (RRM2B and TXN and RRM1 and RRM2)
   Evidence: PMID 5553404, 5671058

28. 2-Deoxyuridine 5-Diphosphate:Oxidized-Thioredoxin 2-Oxidoreductase, EC 1.17.4.1
   dGDP + H2O + oxidized thioredoxin => GDP + thioredoxin  (mitochondria)
   Genes: (RRM2B and TXN2 and RRM1 and RRM2) or (RRM2B and TXN and RRM1 and RRM2)
   Evidence: PMID 5553404, 5671058

29. Long-Chain-Acyl Coenzyme A Dehydrogenase, EC 2.3.1.86
   gamma-linolenoyl-CoA + 4 H+ + 2 malonyl-CoA + 2 NADPH + 2 O2 => 4 CO2 + 2 CoA + dihomo-gamma-linolenoyl-CoA + 2 H2O + 2 NADP+  (endoplasmic reticulum)

30. Dihydrolipoyl Dehydrogenase, EC 1.8.1.4
   H+ + H2O2 + thiocyanate <=> H2O + hypothiocyanite  (extracellular)
   Genes: LPO
   Evidence: PMID 11013238, 9665099

31. Dihydrolipoyl Dehydrogenase, EC 1.8.1.4
   H+ + H2O2 + thiocyanate <=> H2O + hypothiocyanite  (lysosome)
   Genes: MPO or PRDX6
   Evidence: PMID 11013238, 9665099

32. MAR02639
   H2O + beta-casomorphin <=> isoleucine + beta-casomorphin (1-6)  (extracellular)
   Genes: ACE2
   Evidence: PMID 10969042, 11815627

33. MAR02641, EC 3.1.6.2
   H2O + neocasomorphin <=> isoleucine + neocasomorphin (1-5)  (extracellular)
   Genes: ACE2
   Evidence: PMID 10969042, 11815627

34. MAR02643
   H2O + apelin-13 <=> phenylalanine + apelin-(1-12)  (extracellular)
   Genes: ACE2
   Evidence: PMID 10969042, 11384769, 11815627

35. Chymase, EC 3.4.21.39
   2 H2O + kinetensin <=> leucine + phenylalanine + kinetensin 1-7  (extracellular)
   Genes: CMA1
   Evidence: PMID 1800960

36. Carboxypeptidase A, EC 3.4.17.1
   H2O + kinetensin <=> leucine + kinetensin 1-8  (extracellular)
   Genes: CPA1 or CPA2 or CPA5 or CPA6
   Evidence: PMID 1800960

37. Carboxypeptidase A, EC 3.4.17.1
   H2O + neuromedin N <=> leucine + neuromedin N(1-4)  (extracellular)
   Genes: CPA1 or CPA2 or CPA5 or CPA6
   Evidence: PMID 1309362

38. Peroxidase, EC 1.11.1.7
   3 H2O2 + 2 Cyanosulfurous Acid Anion => 6 H+ + 2 H2O + 2 sulfite + 2 Cyanate  (cytosol)
   Genes: TPO or PRDX6
   Evidence: PMID 11013238

39. Peroxidase, EC 1.11.1.7
   3 H2O2 + 2 Cyanosulfurous Acid Anion => 6 H+ + 2 H2O + 2 sulfite + 2 Cyanate  (extracellular)
   Genes: LPO
   Evidence: PMID 11013238

40. Peroxidase, EC 1.11.1.7
   3 H2O2 + 2 Cyanosulfurous Acid Anion => 6 H+ + 2 H2O + 2 sulfite + 2 Cyanate  (lysosome)
   Genes: MPO or PRDX6
   Evidence: PMID 11013238

41. Peroxidase, EC 1.11.1.7
   3 H2O2 + 2 Cyanosulfurous Acid Anion => 6 H+ + 2 H2O + 2 sulfite + 2 Cyanate  (nucleus)
   Genes: MPO
   Evidence: PMID 11013238

42. Neurolysin, EC 3.4.24.16
   H2O + neurotensin <=> neurotensin 1-10 + neurotensin 11-13  (mitochondria)
   Genes: NLN
   Evidence: PMID 11284698, 8869556, 9257187

43. Thimet Oligopeptidase, EC 3.4.24.15
   2 H2O + Dynorphin B <=> dynorphin A-(1-5) + Dynorphin B (10-13) + Dynorphin B (6-9)  (cytosol)
   Evidence: PMID 11284698, 8373360

44. 2',3'-Cyclic-Nucleotide 3'-Phosphodiesterase, EC 3.1.4.37
   H2O + 2,3-cyclic-UMP <=> H+ + 3-UMP  (extracellular)
   Genes: CNP
   Evidence: PMID 12225906

45. Steroid 21-Monooxygenase, EC 1.14.99.10
   H+ + NADH + O2 + allopregnanolone => H2O + NAD+ + 21-hydroxyallopregnanolone  (endoplasmic reticulum)
   Genes: CYP21A2
   Evidence: PMID 12376740

46. MAR03039
   H+ + NADH + O2 + 8-Dehydrocholesterol => H2O + NAD+ + 27Alpha-Hydroxy-8-Dehydrocholesterol  (cytosol)
   Evidence: PMID 11254748, 12581873

47. MAR03040
   H+ + NADH + O2 + 8-Dehydrocholesterol => H2O + NAD+ + 27Alpha-Hydroxy-8-Dehydrocholesterol  (mitochondria)
   Genes: CYP27A1
   Evidence: PMID 11254748, 12581873

48. Tripeptidyl-Peptidase I, EC 3.4.14.9
   H2O + neuromedin B <=> neuromedin B(1-3) + neuromedin B(4-10)  (lysosome)
   Genes: TPP1
   Evidence: PMID 12038963

49. Glucuronosyltransferase, EC 2.4.1.17
   UDP-glucuronate + 3-carboxy-alpha-chromanol => UDP + alpha-CEHC-glucuronide  (endoplasmic reticulum)
   Genes: UGT2B10 or UGT2B28 or UGT2B4 or UGT1A6 or UGT2B7 or UGT2B15 or UGT2B17 or UGT2B11 or UGT1A5 or UGT1A9 or UGT1A1 or UGT1A10 or UGT1A3 or UGT1A7 or UGT1A4
   Evidence: PMID 10191290

50. Glucuronosyltransferase, EC 2.4.1.17
   UDP-glucuronate + gamma-carboxyethyl-hydroxychroman => UDP + gamma-CEHC-glucuronide  (endoplasmic reticulum)
   Genes: UGT2B10 or UGT2B28 or UGT2B4 or UGT1A6 or UGT2B7 or UGT2B15 or UGT2B17 or UGT2B11 or UGT1A5 or UGT1A9 or UGT1A1 or UGT1A10 or UGT1A3 or UGT1A7 or UGT1A4
   Evidence: PMID 10191290

51. MAR03126, EC 2.5.1.18
   H2O + 5-Ht-Moduline <=> L-Leucyl-L-Serine + L-Alanyl-L-Leucine  (cytosol)
   Evidence: PMID 10440096

52. Peptidyl-Dipeptidase A, EC 3.4.15.1
   H2O + N-acetyl-seryl-aspartyl-lysyl-proline <=> N-acetyl-seryl-aspartate + lysyl-proline  (extracellular)
   Genes: ACE2 or ACE
   Evidence: PMID 11244003

53. Quinine 3-Monooxygenase, EC 1.14.13.67
   H+ + NADPH + O2 + Diazepam => formaldehyde + H2O + NADP+ + Nordazepam  (cytosol)
   Evidence: PMID 9586962

54. Quinine 3-Monooxygenase, EC 1.14.13.67
   H+ + NADPH + O2 + Diazepam => H2O + NADP+ + formaldehyde + Nordazepam  (endoplasmic reticulum)
   Genes: CYP3A4
   Evidence: PMID 9586962

55. Peroxidase, EC 1.11.1.7
   chloride + H+ + H2O2 <=> H2O + hypochlorite  (extracellular)
   Genes: LPO
   Evidence: PMID 10753880

56. Peroxidase, EC 1.11.1.7
   H+ + nitrite + hypochlorite <=> H2O + nitryl-chloride  (extracellular)
   Genes: LPO
   Evidence: PMID 9450756

57. Peroxidase, EC 1.11.1.7
   H+ + H2O2 + chloride <=> H2O + hypochlorite  (lysosome)
   Genes: MPO or PRDX6
   Evidence: PMID 10753880

58. Peroxidase, EC 1.11.1.7
   H+ + hypochlorite + nitrite <=> H2O + nitryl-chloride  (lysosome)
   Genes: MPO or PRDX6
   Evidence: PMID 9450756

59. Peroxidase, EC 1.11.1.7
   H+ + H2O2 + chloride <=> H2O + hypochlorite  (nucleus)
   Genes: MPO
   Evidence: PMID 10753880

60. Peroxidase, EC 1.11.1.7
   H+ + hypochlorite + nitrite <=> H2O + nitryl-chloride  (nucleus)
   Genes: MPO
   Evidence: PMID 9450756

61. Beta-Glucuronidase, EC 3.2.1.31
   H2O + gamma-CEHC-glucuronide <=> H+ + glucuronate + gamma-carboxyethyl-hydroxychroman  (extracellular)
   Genes: KL
   Evidence: PMID 10191290

62. Beta-Glucuronidase, EC 3.2.1.31
   H2O + alpha-CEHC-glucuronide <=> H+ + glucuronate + 3-carboxy-alpha-chromanol  (extracellular)
   Genes: KL
   Evidence: PMID 10191290, 10690708, 11087858, 11818531

63. Beta-Glucuronidase, EC 3.2.1.31
   H2O + gamma-CEHC-glucuronide <=> glucuronate + H+ + gamma-carboxyethyl-hydroxychroman  (lysosome)
   Genes: GUSB
   Evidence: PMID 10191290

64. Beta-Glucuronidase, EC 3.2.1.31
   H2O + alpha-CEHC-glucuronide <=> glucuronate + H+ + 3-carboxy-alpha-chromanol  (lysosome)
   Genes: GUSB
   Evidence: PMID 10191290, 10690708, 11087858, 11818531

65. Glucuronosyltransferase, EC 2.4.1.17
   UDP-glucuronate + 2-Hydroxyamino-3,8-Dimethylimidazo[4,5-F]Quinoxaline => H+ + UDP + 2-Hydroxyamino-Meiqx-N2-(Beta-1-Glucosiduronyl)-2-Hydroxyamino-3,8-Dimethylimidazo[4,5-F]Quinoxaline  (cytosol)
   Genes: UGT1A1
   Evidence: PMID 10537291

66. Glucuronosyltransferase, EC 2.4.1.17
   UDP-glucuronate + 2-Hydroxyamino-3,8-Dimethylimidazo[4,5-F]Quinoxaline => H+ + UDP + 2-Hydroxyamino-Meiqx-N2-(Beta-1-Glucosiduronyl)-2-Hydroxyamino-3,8-Dimethylimidazo[4,5-F]Quinoxaline  (endoplasmic reticulum)
   Genes: UGT2B10 or UGT2B28 or UGT2B4 or UGT1A6 or UGT2B7 or UGT2B15 or UGT2B17 or UGT2B11 or UGT1A5 or UGT1A9 or UGT1A1 or UGT1A10 or UGT1A3 or UGT1A7 or UGT1A4
   Evidence: PMID 10537291

67. MAR03261
   3 DHA + 5 H+ + 5 O2- => 3 10-peroxy-docosahexaenoate + 4 H2O  (cytosol)
   Evidence: PMID 10694406

68. MAR03914, EC 1.14.13.30
   3-(methylthio)propionic acid <=> Methanethiol + Acrylate  (cytosol)
   Evidence: PMID 479166

69. P-Cresol Sulfate Formation from P-Cresol
   PAPS + P-Cresol => PAP + P-Cresol Sulfate  (cytosol)
   Genes: SULT1A1
   Evidence: PMID 19667173, 22306194

70. Indoxyl Formation from Indole
   H2O + NADP+ + Indole => 2 H+ + NADPH + Indoxyl  (cytosol)
   Genes: CYP2E1
   Evidence: PMID 11808865, 12064372, 21343587

71. Indoxyl Sulfate Formation from Indoxyl
   PAPS + Indoxyl => PAP + Indoxyl Sulfate  (cytosol)
   Genes: SULT1A1
   Evidence: PMID 11808865, 12064372, 21343587

72. Band Membrane Protein-Methyltransferase
   SAM + Band Membrane Protein (Universal, Erythrocyte --> 2.1,3,4.1) <=> H+ + SAH + Band Membrane Protein (Methylated, Universal, Erythrocyte -> 2.1,3,4.1)  (cytosol)
   Evidence: PMID 21749716

73. Oxaloacetate Decarboxylase
   H+ + OAA => CO2 + pyruvate  (cytosol)
   Genes: FAHD1
   Evidence: PMID 25575590

74. Transport of De-Fuc Form of Pa6, Lysosomal
   de-Fuc form of PA6 (wo peptide linkage) [cytosol] <=> de-Fuc form of PA6 (wo peptide linkage) [lysosome]

75. MAR10070
   oxidized dithiothreitol + 3-hydroxy-2-methyl-3-phytyl-2,3-dihydronaphthoquinone => dithiothreitol + 2,3-epoxy-2,3-dihydro-2-methyl-3-phytyl-1,4-naphthoquinone  (cytosol)

76. MAR20110
   H+ + OAA => CO2 + pyruvate  (mitochondria)
   Genes: FAHD1
   Evidence: PMID 25575590

77. MAR20111, EC 2.3.3.9
   acetyl-CoA + glyoxalate + H2O => CoA + H+ + malate  (mitochondria)
   Genes: CLYBL
   Evidence: PMID 24334609

78. MAR20014
   FADH2 + O2 => FAD + H2O2  (peroxisome)
   Genes: ACOX1 or ACOX2 or ACOX3 or DAO or DDO or NOS2 or PAOX or PIPOX or XDH
   Evidence: PMID 30378035

79. MAR20167
   ubiquinone [mitochondria] + FMNH2 [cytosol] <=> FMN [cytosol] + ubiquinol [mitochondria]
   Genes: DHODH
   Evidence: PMID 34428349

80. MAR20168
   [protein]-N6-(lipoyl)lysine [cytosol] => lipoamide [mitochondria]
   Genes: LIPT1
   Evidence: PMID 29987032

Genes: CA12, CA2, CA9, CA14, CA6, CA4, CA1, CA3, CA7, CA13, PRDX6, EPX, CAT, PXDN, LPO, ADHFE1, ADH6, PTGR3, ADH1A, ADH7, ADH1B, ADH5, ADH4, ADH1C, LHPP, PPA2, PRUNE1, PPA1, MPO, TPO, FDXR, TXNRD1, SCD, SCD5, ALPL, ALDH3B1, ALDH3A1, ALDH3B2, ALDH1A3, UROD, SOAT1, SOAT2, GPAT3, GPAT4, GLB1, RRM2B, TXN2, RRM1, RRM2, TXN, ACE2, NLN, CNP, CYP21A2, CYP27A1, CMA1, CPA1, CPA2, CPA5, CPA6, TPP1, UGT2B10, UGT2B28, UGT2B4, UGT1A6, UGT2B7, UGT2B15, UGT2B17, UGT2B11, UGT1A5, UGT1A9, UGT1A1, UGT1A10, UGT1A3, UGT1A7, UGT1A4, ACE, CYP3A4, KL, GUSB, SULT1A1, CYP2E1, FAHD1, CLYBL, ACOX1, ACOX2, ACOX3, DAO, DDO, NOS2, PAOX, PIPOX, XDH, DHODH, LIPT1